Oxidative phosphorylation in an organism or community that the file does not name
Subsystem of Aliivibrio_sp_A13_bc59_testmultiplegenomes (TheMEMOLab/SalmonMicrobialGenomeAtlas_SMGA), a genome-scale metabolic model of an organism or community that the file does not name. It holds 3 reactions and 3 genes.

reaction | equation | compartment | EC | gene rule | PMID
CCP: Cytochrome c peroxidase | 2 Ferrocytochrome C + Hydrogen peroxide + 2 H+ -> 2 Ferricytochrome c + 2 H2O | cytosol | 1.11.1.5 | Aliivibrio_sp._A13_bc59__testmultiplegenomes.RAST.CDS.3573 | -
PPA: Inorganic Diphosphatase | H2O + Diphosphate -> H+ + 2 phosphate | cytosol | 3.6.1.1 | Aliivibrio_sp._A13_bc59__testmultiplegenomes.RAST.CDS.4239 | -
PPA2: Inorganic Triphosphatase | H2O + triphosphate(5-) -> H+ + phosphate + Diphosphate | cytosol | 3.6.1.25 | Aliivibrio_sp._A13_bc59__testmultiplegenomes.RAST.CDS.1978 | -